Fatty acid oxidation in Lactobacillus brevis DSM 20054
Subsystem of AGORA2 Lactobacillus brevis DSM 20054, a genome-scale metabolic model of Lactobacillus brevis DSM 20054, version 2.01. It holds 13 reactions and 7 genes.
Reactions are grouped by the subsystem they have in other AGORA2 strains.

1. acetyl-CoA C-acyltransferase (butanoyl-CoA) (r) (ACACT2r), EC 2.3.1.16
   Acetyl-CoA + Butanoyl-CoA <=> 3-Oxohexanoyl-CoA + Coenzyme A  (cytoplasm)
   Genes: FC61_RS06850 or FC61_RS06850
   MetaNetX MNXR343

2. acetyl-CoA C-acyltransferase (hexanoyl-CoA) (r) (ACACT3r), EC 2.3.1.16
   Acetyl-CoA + Hexanoyl-CoA (n-C6:0CoA) <=> 3-Oxooctanoyl-CoA + Coenzyme A  (cytoplasm)
   Genes: FC61_RS06850
   MetaNetX MNXR344

3. acetyl-CoA C-acyltransferase (octanoyl-CoA) (r) (ACACT4r), EC 2.3.1.16
   Acetyl-CoA + Octanoyl-CoA (n-C8:0CoA) <=> 3-Oxodecanoyl-CoA + Coenzyme A  (cytoplasm)
   Genes: FC61_RS06850 or FC61_RS06850
   MetaNetX MNXR345

4. acetyl-CoA C-acyltransferase (decanoyl-CoA) (r) (ACACT5r), EC 2.3.1.16
   Acetyl-CoA + Decanoyl-CoA (n-C10:0CoA) <=> 3-Oxododecanoyl-CoA + Coenzyme A  (cytoplasm)
   Genes: FC61_RS06850 or FC61_RS06850
   MetaNetX MNXR346

5. acetyl-CoA C-acyltransferase (dodecanoyl-CoA) (r) (ACACT6r), EC 2.3.1.16
   Acetyl-CoA + Dodecanoyl-CoA (n-C12:0CoA) <=> 3-Oxotetradecanoyl-CoA + Coenzyme A  (cytoplasm)
   Genes: FC61_RS06850 or FC61_RS06850
   MetaNetX MNXR347

6. acetyl-CoA C-acyltransferase (tetradecanoyl-CoA) (r) (ACACT7r), EC 2.3.1.16
   Acetyl-CoA + Tetradecanoyl-CoA (n-C14:0CoA) <=> 3-oxopalmitoyl-CoA(4-) + Coenzyme A  (cytoplasm)
   Genes: FC61_RS06850
   MetaNetX MNXR348

7. Acetyl Coenzyme A Carboxylase (ACCOAC), EC 6.4.1.2
   Acetyl-CoA + ATP + Bicarbonate => ADP + proton + Malonyl-CoA + hydrogenphosphate  (cytoplasm)
   Genes: FC61_RS02690 or FC61_RS02695
   Rhea 11311; KEGG R00742; MetaNetX MNXR95219

8. Malonyl Coenzyme A-Acp Transacylase (MCOATA), EC 2.3.1.85
   acyl carrier protein + Malonyl-CoA <=> Coenzyme A + Malonyl-[acyl-carrier protein]  (cytoplasm)
   Genes: FC61_RS02725 or FC61_RS02730 or FC61_RS02825
   MetaNetX MNXR35619

9. Fatty-Acyl-Acp Hydrolase (FA120ACPH), EC 3.1.2.14
   Dodecanoyl-ACP (n-C12:0ACP) + Water <=> acyl carrier protein + laurate + proton  (cytoplasm)
   Genes: FC61_RS10165
   MetaNetX MNXR36855

10. Acetyl Coenzyme A Acp Transacylase (ACOATA), EC 2.3.1.38
   acyl carrier protein + Acetyl-CoA <=> Acetyl-ACP + Coenzyme A  (cytoplasm)
   Genes: FC61_RS02825 or FC61_RS02730
   MetaNetX MNXR35617

11. Fatty-Acyl-Acp Hydrolase (FA160ACPH), EC 3.1.2.14
   Water + Palmitoyl-ACP (n-C16:0ACP) <=> acyl carrier protein + proton + Hexadecanoate (n-C16:0)  (cytoplasm)
   Genes: FC61_RS10165

12. fatty-acyl-ACP hydrolase (FAACPH)
   Decanoyl-ACP (n-C10:0ACP) + Water <=> acyl carrier protein + caprate + proton  (cytoplasm)
   Genes: FC61_RS10165

13. fatty-acyl-ACP hydrolase (FA80ACPHi), EC 3.1.2.21
   Water + Octanoyl-ACP (n-C8:0ACP) => acyl carrier protein + proton + octanoate (n-C8:0)  (cytoplasm)
   Genes: FC61_RS10165
   MetaNetX MNXR82687

Genes: FC61_RS06850, FC61_RS02690, FC61_RS02695, FC61_RS02825, FC61_RS02730, FC61_RS10165, FC61_RS02725